Lactobacillus helveticus strain LMG 22464 (Tjmoutinho/Lactobacillus): Valine, leucine and isoleucine degradation
Organism: Lactobacillus helveticus
3 reactions and 2 genes.
The model file names no subsystems; reactions are grouped by the subsystem or pathway that their identifiers have in BiGG, VMH, KEGG or MetaCyc, so a group may be only a fragment of its pathway.

1. L-Isoleucine:2-oxoglutarate aminotransferase (rxn01575_c), EC 2.6.1.42
   2-Oxoglutarate + L-Isoleucine <=> L-Glutamate + 3MOP  (cytosol)
   Genes: 1587__SBML_DOT SBML_DOT__peg_._220

2. L-Valine:2-oxoglutarate aminotransferase (rxn00903_c), EC 2.6.1.42, 2.6.1.6
   2-Oxoglutarate + L-Valine <=> L-Glutamate + 3-Methyl-2-oxobutanoate  (cytosol)
   Genes: 1587__SBML_DOT SBML_DOT__peg_._220

3. L-Leucine:2-oxoglutarate aminotransferase (rxn00806_c), EC 2.6.1.42, 2.6.1.6, 2.6.1.67
   2-Oxoglutarate + L-Leucine <=> L-Glutamate + 4MOP  (cytosol)
   Genes: 1587__SBML_DOT SBML_DOT__peg_._220

Genes: 1587__SBML_DOT, SBML_DOT__peg_._220